Path2Models BMID000000140657: Synthesis and degradation of ketone bodies
Organism: Aeromonas veronii (strain B565)
2 reactions and 3 genes.
The model assigns no subsystems; reactions are grouped by the KEGG pathway of their KEGG reaction, so a group may be only a fragment of its pathway. Arrows are two-way because the pipeline did not curate directions.

1. Acetyl-CoA:acetyl-CoA C-acetyltransferase, EC 2.3.1.16, 2.3.1.9
   CoA + acetoacetyl-CoA(4-) <-> 2 acetyl-CoA(4-)  (intracellular)
   Genes: B565_2050

2. (S)-3-hydroxy-3-methylglutaryl-CoA acetoacetate-lyase (acetyl-CoA-forming), EC 4.1.3.4
   acetoacetate + acetyl-CoA(4-) <-> (3S)-3-hydroxy-3-methylglutaryl-CoA(5-)  (intracellular)
   Genes: B565_2188 or MetaCyc_GHKF_2261_MONOMER